Lipopolysaccharide biosynthesis in Salmonella enterica subsp enterica serovar Agona str 73 H 09
Subsystem of AGORA2 Salmonella enterica subsp enterica serovar Agona str 73 H 09, a genome-scale metabolic model of Salmonella enterica subsp enterica serovar Agona str 73 H 09, version 2.01. It holds 30 reactions and 32 genes.

1. 3-deoxy-D-manno-octulosonic-acid 8-phosphate synthease, reversible, EC 2.5.1.55
   D-Arabinose 5-phosphate + H2O + Phosphoenolpyruvate <=> 3-Deoxy-D-manno-octulosonate 8-phosphate + phosphate  (cytosol)
   Genes: SA73_RS17790

2. 3-deoxy-manno-octulosonate-8-phosphatase, EC 3.1.3.45
   H2O + 3-Deoxy-D-manno-octulosonate 8-phosphate => 3-Deoxy-D-manno-2-octulosonate + phosphate  (cytosol)
   Genes: SA73_RS15515

3. 3-deoxy-manno-octulosonate cytidylyltransferase, EC 2.7.7.38
   CTP + 3-Deoxy-D-manno-2-octulosonate => CMP-3-deoxy-D-manno-octulosonate + Diphosphate  (cytosol)
   Genes: (SA73_RS21230 or WP_000011576.1) or (SA73_RS26515 or WP_000922422.1)

4. 3-deoxy-D-manno-octulosonic acid transferase, EC 2.4.99.13
   CMP-3-deoxy-D-manno-octulosonate + KDO-lipid IV(A) <=> CMP + H+ + KDO(2)-lipid IV(A)  (cytosol)

5. Endotoxin Synthesis (lauroyl transferase), EC 2.3.1.-
   Dodecanoyl-ACP (n-C12:0ACP) + KDO(2)-lipid IV(A) => acyl carrier protein + KDO(2)-lipid IV(A) with laurate  (cytosol)
   Genes: SA73_RS22485 or SA73_RS17260 or SA73_RS07795 or WP_000163972.1

6. Endotoxin Synthesis (myristoyl transferase), EC 2.3.1.-
   KDO(2)-lipid IV(A) with laurate + Myristoyl-ACP (n-C14:0ACP) => acyl carrier protein + KDO(2)-lipid (A)  (cytosol)
   Genes: WP_000448398.1

7. heptosyltransferase I (LPS core synthesis), EC 2.4.1.-
   ADP-L-glycero-D-manno-heptose + KDO(2)-lipid (A) => ADP + H+ + heptosyl-kdo2-lipidA  (cytosol)
   Genes: SA73_RS14335

8. heptosyltransferase II (LPS core synthesis), EC 2.4.1.-
   ADP-L-glycero-D-manno-heptose + heptosyl-kdo2-lipidA => ADP + H+ + heptosyl-heptosyl-kdo2-lipidA  (cytosol)
   Genes: SA73_RS14340

9. LPS heptose kinase I (LPS core synthesis), EC 2.7.1.166
   ATP + heptosyl-heptosyl-kdo2-lipidA => ADP + H+ + phospho-heptosyl-heptosyl-kdo2-lipidA  (cytosol)
   Genes: SA73_RS14295

10. heptosyltransferase III (LPS core synthesis), EC 2.4.1.-
   ADP-L-glycero-D-manno-heptose + phospho-heptosyl-heptosyl-kdo2-lipidA => ADP + H+ + heptosyl-phospho-heptosyl-heptosyl-kdo2-lipidA  (cytosol)
   Genes: SA73_RS14285

11. LPS heptose kinase II (LPS core synthesis), EC 2.7.1.167
   ATP + heptosyl-phospho-heptosyl-heptosyl-kdo2-lipidA => ADP + H+ + phospho-heptosyl-phospho-heptosyl-heptosyl-kdo2-lipidA  (cytosol)
   Genes: SA73_RS14315

12. 3-deoxy-D-manno-octulosonic acid transferase III (LPS core biosynthesis), EC 2.4.99.12
   CMP-3-deoxy-D-manno-octulosonate + phospho-heptosyl-phospho-heptosyl-heptosyl-kdo2-lipidA => CMP + H+ + kdo-phospho-heptosyl-phospho-heptosyl-heptosyl-kdo2-lipidA  (cytosol)
   Genes: SA73_RS14320

13. rhamnosyltransferase I (LPS core biosynthesis), EC 2.4.1.-
   dTDP-L-rhamnose + kdo-phospho-heptosyl-phospho-heptosyl-heptosyl-kdo2-lipidA => dTDP + H+ + inner core oligosaccharide lipid A (E coli)  (cytosol)

14. glucosyltransferase I (LPS core synthesis), EC 2.4.1.-
   inner core oligosaccharide lipid A (E coli) + UDPglucose => glucosyl-inner core oligosaccharide lipid A + H+ + UDP  (cytosol)
   Genes: SA73_RS14290

15. galactosyltransferase I (LPS core synthesis), EC 2.4.1.-
   glucosyl-inner core oligosaccharide lipid A + UDPglucose => galactosyl-glucosyl-inner core oligosaccharide lipid A + H+ + UDP  (cytosol)
   Genes: SA73_RS14300

16. glucosyltransferase II (LPS core synthesis), EC 2.4.1.-
   galactosyl-glucosyl-inner core oligosaccharide lipid A + UDPglucose => glucosyl-galactosyl-glucosyl-inner core oligosaccharide lipid A + H+ + UDP  (cytosol)

17. glucosyltransferase III (LPS core synthesis), EC 2.4.1.-
   glucosyl-galactosyl-glucosyl-inner core oligosaccharide lipid A + UDPglucose => glucosyl-glucosyl-galactosyl-glucosyl-inner core oligosaccharide lipid A + H+ + UDP  (cytosol)

18. heptosyltransferase IV (LPS core synthesis), EC 2.4.1.56
   ADP-L-glycero-D-manno-heptose + glucosyl-glucosyl-galactosyl-glucosyl-inner core oligosaccharide lipid A => ADP + core oligosaccharide lipid A + H+  (cytosol)
   Genes: SA73_RS14325

19. 3-deoxy-D-manno-octulosonic acid transferase, EC 2.4.99.12
   CMP-3-deoxy-D-manno-octulosonate + 2,3,23-Tetrakis(beta-hydroxymyristoyl)-D-glucosaminyl-1,6-beta-D-glucosamine 1,4-bisphosphate => CMP + H+ + KDO-lipid IV(A)  (cytosol)

20. sedoheptulose 7-phosphate isomerase (reversible), EC 5.3.1.-
   Sedoheptulose 7-phosphate <=> D-Glycero-D-manno-heptose 7-phosphate  (cytosol)

21. D-glycero-D-manno-heptose 7-phosphate kinase, EC 2.7.1.167, 2.7.7.70
   ATP + D-Glycero-D-manno-heptose 7-phosphate => ADP + D-Glycero-D-manno-heptose 1,7-bisphosphate + H+  (cytosol)

22. D-glycero-D-manno-heptose 1,7-bisphosphate phosphatase, EC 3.1.3.82, 3.1.3.83
   D-Glycero-D-manno-heptose 1,7-bisphosphate + H2O => D-Glycero-D-manno-heptose 1-phosphate + phosphate  (cytosol)
   Genes: SA73_RS26640 or WP_000830109.1

23. D-glycero-D-manno-hepose 1-phosphate adenyltransferase, EC 2.7.1.167, 2.7.7.70
   ATP + D-Glycero-D-manno-heptose 1-phosphate + H+ => ADP-D-glycero-D-manno-heptose + Diphosphate  (cytosol)

24. ADP-D-glycero-D-manno-heptose epimerase, EC 5.1.3.20
   ADP-D-glycero-D-manno-heptose => ADP-L-glycero-D-manno-heptose  (cytosol)
   Genes: SA73_RS14345

25. dTDP-4-dehydrorhamnose reductase, reversible, EC 1.1.1.133
   dTDP-4-dehydro-6-deoxy-L-mannose(2-) + H+ + NADPH <=> dTDP-L-rhamnose + NADP+  (cytosol)
   Genes: SA73_RS23270 or SA73_RS23270

26. UDP-3-O-acetylglucosamine deacetylase, EC 3.5.1.108
   H2O + UDP-3-O-(3-hydroxytetradecanoyl)-N-acetylglucosamine => Acetate + UDP-3-O-(3-hydroxytetradecanoyl)-D-glucosamine  (cytosol)
   Genes: WP_000595487.1 or SA73_RS11830

27. UDP-3-O-(3-hydroxymyristoyl)glucosamine acyltransferase, EC 2.3.1.191
   (R)-3-Hydroxytetradecanoyl-[acyl-carrier protein] + UDP-3-O-(3-hydroxytetradecanoyl)-D-glucosamine => acyl carrier protein + H+ + UDP-2,3-bis(3-hydroxytetradecanoyl)glucosamine  (cytosol)
   Genes: SA73_RS26535

28. Lipid A disaccaride synthase, EC 2.4.1.182
   2,3-Bis(3-hydroxytetradecanoyl)-beta-D-glucosaminyl 1-phosphate + UDP-2,3-bis(3-hydroxytetradecanoyl)glucosamine => H+ + Lipid A Disaccharide + UDP  (cytosol)
   Genes: SA73_RS26550 or WP_000741214.1

29. Tetraacyldisaccharide 4kinase, EC 2.7.1.130
   ATP + Lipid A Disaccharide => ADP + H+ + 2,3,23-Tetrakis(beta-hydroxymyristoyl)-D-glucosaminyl-1,6-beta-D-glucosamine 1,4-bisphosphate  (cytosol)
   Genes: SA73_RS21215 or WP_000561696.1

30. UDP-sugar hydrolase, EC 3.6.1.45
   H2O + UDP-2,3-bis(3-hydroxytetradecanoyl)glucosamine => 2 H+ + 2,3-Bis(3-hydroxytetradecanoyl)-beta-D-glucosaminyl 1-phosphate + UMP  (cytosol)
   Genes: SA73_RS10330

Genes: SA73_RS14345, SA73_RS22485, SA73_RS17260, SA73_RS07795, WP_000163972.1, WP_000448398.1, SA73_RS14300, SA73_RS14290, SA73_RS26640, WP_000830109.1, SA73_RS14295, SA73_RS14315, SA73_RS14335, SA73_RS14340, SA73_RS14285, SA73_RS14325, SA73_RS21230, WP_000011576.1, SA73_RS26515, WP_000922422.1, SA73_RS15515, SA73_RS17790, SA73_RS26550, WP_000741214.1, SA73_RS14320, SA73_RS23270, SA73_RS21215, WP_000561696.1, SA73_RS26535, WP_000595487.1, SA73_RS11830, SA73_RS10330